Gut microbiome atlas model msp_0109: Aminobenzoate degradation
Organism: [Clostridium] scindens 2 (metagenomic species pangenome msp_0109)
5 reactions.
The model file names no subsystems; reactions are grouped by the subsystem or pathway that their identifiers have in BiGG, VMH, KEGG or MetaCyc, so a group may be only a fragment of its pathway.

reaction | equation | compartment | EC | gene rule | PMID
rxn00921: 4-Hydroxybenzoate carboxy-lyase | H+ + 4-Hydroxybenzoate -> CO2 + Phenol | cytosol | 4.1.1.61 | - | -
rxn02808: anthranilyl-CoA,NADH:oxygen oxidoreductase (de-aromatizing) | 2 NADH + O2 + 2 H+ + Anthranilyl-CoA -> H2O + 2 NAD + 2-Amino-5-oxo-cyclohex-1-enecarboxy-CoA | cytosol | 1.14.13.40 | - | -
rxn02809: anthranilyl-CoA,NADH:oxygen oxidoreductase (de-aromatizing) | 2 NADPH + O2 + 2 H+ + Anthranilyl-CoA -> H2O + 2 NADP + 2-Amino-5-oxo-cyclohex-1-enecarboxy-CoA | cytosol | 1.14.13.40 | - | -
rxn03558: NADPH:p-benzoquinone oxidoreductase | NADPH + H+ + Chinone -> NADP + Quinol | cytosol | 1.6.5.6, 1.6.5.2 | - | -
rxn03869: Acylamide aminohydrolase | H2O + Benzamide -> NH3 + Benzoate | cytosol | 3.5.1.4 | - | -